Path2Models BMID000000141394: Peptidoglycan biosynthesis
Organism: Yersinia pestis CO92
14 reactions and 10 genes.
The model assigns no subsystems; reactions are grouped by the KEGG pathway of their KEGG reaction, so a group may be only a fragment of its pathway. Arrows are two-way because the pipeline did not curate directions.

reaction | equation | compartment | EC | gene rule | PMID
MNXR5251_i: UDP-N-acetylmuramoyl-L-alanyl-D-glutamyl-meso-2,6-diaminoheptanedioate:D-alanyl-D-alanine ligase(ADP-forming) | H(+) + UDP-N-acetylmuramoyl-L-alanyl-D-glutamyl-6-carboxy-L-lysyl-D-alanyl-D-alanine + ADP + phosphate <-> UDP-N-acetylmuramoyl-L-alanyl-D-gamma-glutamyl-meso-2,6-diaminoheptanedioate(4-) + ATP + D-alanyl-D-alanine | intracellular | 6.3.2.10, 6.3.2.15 | murF [YPO0551] | -
MNXR614_i: D-alanine:D-alanine ligase (ADP-forming) | H(+) + D-alanyl-D-alanine + ADP + phosphate <-> 2 D-alanine zwitterion + ATP | intracellular | 6.3.2.4 | YPO_RS03775 [YPO0557] | -
MNXR56012_i: UDP-N-acetylmuramoyl-L-alanyl-D-glutamyl-L-lysine:alanyl-D-alanine ligase (ADP-forming) | H(+) + ADP + UDP-N-acetyl-alpha-D-muramoyl-L-alanyl-gamma-D-glutamyl-L-lysyl-D-alanyl-D-alanine + phosphate <-> ATP + D-alanyl-D-alanine + UDP-N-acetylmuramoyl-L-alanyl-D-gamma-glutamyl-L-lysine(3-) | intracellular | 6.3.2.10 | murF [YPO0551] | -
MNXR5186_i: UDP-N-acetylmuramoyl-L-alanyl-D-glutamate:(L)-meso-2,6-diaminoheptanedioate gamma-ligase (ADP-forming) | H(+) + UDP-N-acetylmuramoyl-L-alanyl-D-gamma-glutamyl-meso-2,6-diaminoheptanedioate(4-) + ADP + phosphate <-> ATP + meso-2,6-diaminopimelic acid dizwitterion + UDP-N-acetylmuramoyl-L-alanyl-D-glutamate(4-) | intracellular | 6.3.2.13 | murE [YPO0550] | -
MNXR5205_i: UDP-N-acetylmuramoyl-L-alanine:D-glutamate ligase(ADP-forming) | H(+) + ADP + phosphate + UDP-N-acetylmuramoyl-L-alanyl-D-glutamate(4-) <-> UDP-N-acetylmuramoyl-L-alaninate(3-) + ATP + D-glutamate | intracellular | 6.3.2.9 | murD [YPO0553] | -
MNXR55986_i: UDP-N-acetylmuramate:L-alanine ligase (ADP-forming) | H(+) + UDP-N-acetylmuramoyl-L-alaninate(3-) + ADP + phosphate <-> ATP + L-alanine zwitterion + UDP-N-acetyl-alpha-D-muramate | intracellular | 6.3.2.8 | murC [YPO0556] | -
MNXR56251_i: UDP-N-acetylmuramate:NADP+ oxidoreductase | H(+) + NADH(2-) + UDP-N-acetyl-3-O-(1-carboxylatovinyl)-alpha-D-glucosamine <-> UDP-N-acetyl-alpha-D-muramate + NAD(+) | intracellular | 1.1.1.158 | murB [YPO3760] | -
MNXR55988_i: UDP-N-acetylmuramate:NADP+ oxidoreductase | H(+) + UDP-N-acetyl-3-O-(1-carboxylatovinyl)-alpha-D-glucosamine + NADPH <-> NADP(+) + UDP-N-acetyl-alpha-D-muramate | intracellular | 1.1.1.158 | murB [YPO3760] | -
MNXR56541_i: undecaprenyl-diphosphate phosphohydrolase | H2O + Undecaprenyl diphosphate <-> H(+) + ditrans,octacis-undecaprenyl phosphate + phosphate | intracellular | 3.6.1.27 | bacA [YPO0649] | -
MNXR59903_i: UDPMurAc(oyl-L-Ala-D-gamma-Glu-L-Lys-D-Ala-D-Ala):undecaprenyl-phosphate phospho-N-acetylmuramoyl-pentapeptide-transferase | undecaprenyldiphosphonato-N-acetylmuramoyl-L-alanyl-D-gamma-glutamyl-L-lysyl-D-alanyl-D-alanine + UMP(2-) <-> UDP-N-acetyl-alpha-D-muramoyl-L-alanyl-gamma-D-glutamyl-L-lysyl-D-alanyl-D-alanine + ditrans,octacis-undecaprenyl phosphate | intracellular | 2.7.8.13 | mraY [YPO0552] | -
MNXR36199_i: UDP-N-acetylmuramoyl-L-alanyl-gamma-D-glutamyl-meso-2,6-diaminopimeloyl-D-alanyl-D-alanine:undecaprenyl-phosphate phospho-N-acetylmuramoyl-pentapeptide-transferase | UDP-N-acetylmuramoyl-L-alanyl-D-glutamyl-6-carboxy-L-lysyl-D-alanyl-D-alanine + ditrans,octacis-undecaprenyl phosphate <-> N-acetylmuramoyl-L-alanyl-D-glutamyl-meso-2,6-diaminopimelyl-D-alanyl-D-alanine-diphosphoundecaprenol + UMP(2-) | intracellular | 2.7.8.13 | mraY [YPO0552] | -
MNXR55985_i: UDP-N-acetyl-D-glucosamine:undecaprenyl-diphospho-N-acetylmuramoyl-L-alanyl-gamma-D-glutamyl-meso-2,6-diaminopimeloyl-D-alanyl-D-alanine 4-beta-N-acetylglucosaminlytransferase | H(+) + N-acetylmuramoyl-L-alanyl-D-glutamyl-meso-2,6-diaminopimelyl-D-alanyl-D-alanine-diphosphoundecaprenyl-N-acetylglucosamine + UDP <-> N-acetylmuramoyl-L-alanyl-D-glutamyl-meso-2,6-diaminopimelyl-D-alanyl-D-alanine-diphosphoundecaprenol + UDP-N-acetyl-alpha-D-glucosamine(2-) | intracellular | 2.4.1.227 | murG [YPO0555] | -
MNXR55980_i: Phosphoenolpyruvate:UDP-N-acetyl-D-glucosamine 1-carboxyvinyl-transferase | UDP-N-acetyl-alpha-D-glucosamine(2-) + phosphoenolpyruvate <-> UDP-N-acetyl-3-O-(1-carboxylatovinyl)-alpha-D-glucosamine + phosphate | intracellular | 2.5.1.7 | murA [YPO3569] | -
MNXR55984_i: UDP-N-acetyl-D-glucosamine:N-acetyl-alpha-D-muramyl(oyl-L-Ala-gamma-D-Glu-L-Lys-D-Ala-D-Ala)-diphosphoundecaprenol 4-beta-N-acetylglucosaminlytransferase | H(+) + undecaprenyldiphosphonato-N-acetyl-(N-acetylglucosaminyl)muramoyl-L-alanyl-gamma-D-glutamyl-L-lysyl-D-alanyl-D-alanine + UDP <-> undecaprenyldiphosphonato-N-acetylmuramoyl-L-alanyl-D-gamma-glutamyl-L-lysyl-D-alanyl-D-alanine + UDP-N-acetyl-alpha-D-glucosamine(2-) | intracellular | 2.4.1.227 | murG [YPO0555] | -